Pathway: Purine metabolism - Halanaeroarchaeum sulfurireducens M27-SA2
KEGG pathway hsf00230
Organism: Halanaeroarchaeum sulfurireducens M27-SA2 (Prokaryotes > Archaea > Methanobacteriota > Halanaeroarchaeum)
Projected from a reference pathway through KEGG orthologs, so not all of it need apply to this organism.
Class: Metabolism > Nucleotide metabolism

## De novo purine biosynthesis, PRPP + glutamine => IMP (module M00048, complete in this genome)
(1) 5-Phospho-alpha-D-ribose 1-diphosphate + L-Glutamine => 5-Phosphoribosylamine. 5-Phosphoribosylamine + Diphosphate + L-Glutamate <=> L-Glutamine + 5-Phospho-alpha-D-ribose 1-diphosphate + H2O (R01072, EC 2.4.2.14). Catalysed by amidophosphoribosyltransferase: HLASA_1406.
(2) 5-Phosphoribosylamine => 5'-Phosphoribosylglycinamide. ATP + 5-Phosphoribosylamine + Glycine <=> ADP + Orthophosphate + 5'-Phosphoribosylglycinamide (R04144, EC 6.3.4.13). Catalysed by phosphoribosylamine---glycine ligase: purD (HLASA_1569).
(3) 5'-Phosphoribosylglycinamide => 5'-Phosphoribosyl-N-formylglycinamide. 10-Formyltetrahydrofolate + 5'-Phosphoribosylglycinamide <=> Tetrahydrofolate + 5'-Phosphoribosyl-N-formylglycinamide (R04325, EC 2.1.2.2). Catalysed by phosphoribosylglycinamide/phosphoribosylaminoimidazolecarboxamide formyltransferase: purT (HLASA_0708).
(4) 5'-Phosphoribosyl-N-formylglycinamide => 2-(Formamido)-N1-(5'-phosphoribosyl)acetamidine. ATP + 5'-Phosphoribosyl-N-formylglycinamide + L-Glutamine + H2O <=> ADP + Orthophosphate + 2-(Formamido)-N1-(5'-phosphoribosyl)acetamidine + L-Glutamate (R04463, EC 6.3.5.3). Catalysed by phosphoribosylformylglycinamidine synthase subunit PurS: purS (HLASA_1940); phosphoribosylformylglycinamidine synthase subunit PurQ / glutaminase: purQ (HLASA_1941); phosphoribosylformylglycinamidine synthase subunit PurL: HLASA_1306.
(5) 2-(Formamido)-N1-(5'-phosphoribosyl)acetamidine => Aminoimidazole ribotide. ATP + 2-(Formamido)-N1-(5'-phosphoribosyl)acetamidine <=> ADP + Orthophosphate + Aminoimidazole ribotide (R04208, EC 6.3.3.1). Catalysed by phosphoribosylformylglycinamidine cyclo-ligase: purM (HLASA_1498).
(6) Aminoimidazole ribotide => 5-Carboxyamino-1-(5-phospho-D-ribosyl)imidazole. ATP + Aminoimidazole ribotide + HCO3- <=> ADP + Orthophosphate + 5-Carboxyamino-1-(5-phospho-D-ribosyl)imidazole (R07404, EC 6.3.4.18). Catalysed by 5-(carboxyamino)imidazole ribonucleotide synthase: HLASA_1225.
(7) 5-Carboxyamino-1-(5-phospho-D-ribosyl)imidazole <=> 1-(5-Phospho-D-ribosyl)-5-amino-4-imidazolecarboxylate (R07405, EC 5.4.99.18). Catalysed by 5-(carboxyamino)imidazole ribonucleotide mutase: HLASA_1224.
(8) 1-(5-Phospho-D-ribosyl)-5-amino-4-imidazolecarboxylate <=> 1-(5'-Phosphoribosyl)-5-amino-4-(N-succinocarboxamide)-imidazole. ATP + 1-(5-Phospho-D-ribosyl)-5-amino-4-imidazolecarboxylate + L-Aspartate <=> ADP + Orthophosphate + 1-(5'-Phosphoribosyl)-5-amino-4-(N-succinocarboxamide)-imidazole (R04591, EC 6.3.2.6). Catalysed by phosphoribosylaminoimidazole-succinocarboxamide synthase: purC (HLASA_1939).
(9) 1-(5'-Phosphoribosyl)-5-amino-4-(N-succinocarboxamide)-imidazole <=> 1-(5'-Phosphoribosyl)-5-amino-4-imidazolecarboxamide. 1-(5'-Phosphoribosyl)-5-amino-4-(N-succinocarboxamide)-imidazole <=> Fumarate + 1-(5'-Phosphoribosyl)-5-amino-4-imidazolecarboxamide (R04559, EC 4.3.2.2). Catalysed by adenylosuccinate lyase: purB (HLASA_0709).
(10) 1-(5'-Phosphoribosyl)-5-amino-4-imidazolecarboxamide => 1-(5'-Phosphoribosyl)-5-formamido-4-imidazolecarboxamide. 10-Formyltetrahydrofolate + 1-(5'-Phosphoribosyl)-5-amino-4-imidazolecarboxamide <=> Tetrahydrofolate + 1-(5'-Phosphoribosyl)-5-formamido-4-imidazolecarboxamide (R04560, EC 2.1.2.3). Catalysed by phosphoribosylglycinamide/phosphoribosylaminoimidazolecarboxamide formyltransferase: purT.
(11) 1-(5'-Phosphoribosyl)-5-formamido-4-imidazolecarboxamide <=> IMP. IMP + H2O <=> 1-(5'-Phosphoribosyl)-5-formamido-4-imidazolecarboxamide (R01127, EC 3.5.4.10). Catalysed by IMP cyclohydrolase: purO (HLASA_0010).

## Adenine ribonucleotide biosynthesis, IMP => ADP,ATP (module M00049, complete in this genome)
(1) IMP => N6-(1,2-Dicarboxyethyl)-AMP. GTP + IMP + L-Aspartate <=> GDP + Orthophosphate + N6-(1,2-Dicarboxyethyl)-AMP (R01135, EC 6.3.4.4). Catalysed by adenylosuccinate synthase: purA (HLASA_1289).
(2) N6-(1,2-Dicarboxyethyl)-AMP => AMP. N6-(1,2-Dicarboxyethyl)-AMP <=> Fumarate + AMP (R01083, EC 4.3.2.2). Catalysed by adenylosuccinate lyase: purB.
(3) AMP <=> ADP. ATP + AMP <=> 2 ADP (R00127, EC 2.7.4.3). Catalysed by adenylate kinase: adk (HLASA_1746); adenylate kinase: HLASA_1536.
(4) ADP <=> ATP. ATP + NDP <=> ADP + Nucleoside triphosphate (R00331, EC 2.7.4.6). Catalysed by nucleoside-diphosphate kinase: ndk (HLASA_1427).

## Guanine ribonucleotide biosynthesis, IMP => GDP,GTP (module M00050, partly present)
(1) IMP => Xanthosine 5'-phosphate. IMP + NAD+ + H2O <=> Xanthosine 5'-phosphate + NADH + H+ (R01130, EC 1.1.1.205). Catalysed by IMP dehydrogenase: guaB (HLASA_1554).
(2) Xanthosine 5'-phosphate => GMP. ATP + Xanthosine 5'-phosphate + Ammonia <=> AMP + Diphosphate + GMP (R01230, EC 6.3.5.2). Catalysed by GMP synthase (glutamine-hydrolysing): guaAa (HLASA_0559), guaA1 (HLASA_0980), guaAb (HLASA_1886), guaA2 (HLASA_2119). Alternatively: ATP + Xanthosine 5'-phosphate + L-Glutamine + H2O <=> AMP + Diphosphate + GMP + L-Glutamate (R01231, EC 6.3.5.2). Catalysed by GMP synthase (glutamine-hydrolysing): guaAa, guaA1, guaAb, guaA2.
(3) GMP <=> GDP. Reaction R00332. No gene is listed for this step.
(4) GDP <=> GTP. ATP + GDP <=> ADP + GTP (R00330, EC 2.7.4.6). Catalysed by nucleoside-diphosphate kinase: ndk.

## Deoxyribonucleotide biosynthesis, ADP/GDP/CDP/UDP => dATP/dGTP/dCTP/dUTP (module M00053, partly present)
(1) ADP => dADP. dADP + Thioredoxin disulfide + H2O <=> Thioredoxin + ADP (R02017, EC 1.17.4.1). Catalysed by ribonucleoside-diphosphate reductase alpha chain: nrdJ (HLASA_1722).
(2) dADP <=> dATP. ATP + dADP <=> ADP + dATP (R01137, EC 2.7.4.6). Catalysed by nucleoside-diphosphate kinase: ndk.
(3) New starting compound: GDP => dGDP. dGDP + Thioredoxin disulfide + H2O <=> GDP + Thioredoxin (R02019, EC 1.17.4.1). Catalysed by ribonucleoside-diphosphate reductase alpha chain: nrdJ.
(4) dGDP <=> dGTP. ATP + dGDP <=> ADP + dGTP (R01857, EC 2.7.4.6). Catalysed by nucleoside-diphosphate kinase: ndk.
(5) New starting compound: CDP => dCDP. dCDP + Thioredoxin disulfide + H2O <=> Thioredoxin + CDP (R02024, EC 1.17.4.1). Catalysed by ribonucleoside-diphosphate reductase alpha chain: nrdJ.
(6) dCDP => dCTP. ATP + dCDP <=> ADP + dCTP (R02326, EC 2.7.4.6). Catalysed by nucleoside-diphosphate kinase: ndk.
(7) New starting compound: UDP => dUDP. dUDP + Thioredoxin disulfide + H2O <=> Thioredoxin + UDP (R02018, EC 1.17.4.1). Catalysed by ribonucleoside-diphosphate reductase alpha chain: nrdJ.
(8) dUDP => dUTP. ATP + dUDP <=> ADP + dUTP (R02331, EC 2.7.4.6). Catalysed by nucleoside-diphosphate kinase: ndk.

## Further reactions
- IMP => Inosine. IMP + H2O <=> Inosine + Orthophosphate (R01126, EC 3.1.3.5). Catalysed by 5'/3'-nucleotidase: surE2 (HLASA_1631).
- AMP => Adenosine. AMP + H2O <=> Adenosine + Orthophosphate (R00183, EC 3.1.3.5). Catalysed by 5'/3'-nucleotidase: surE2.
- GMP => Guanosine. GMP + H2O <=> Guanosine + Orthophosphate (R01227, EC 3.1.3.5). Catalysed by 5'/3'-nucleotidase: surE2.
- Guanosine <=> Guanine. Guanosine + Orthophosphate <=> Guanine + alpha-D-Ribose 1-phosphate (R02147, EC 2.4.2.15). Catalysed by guanosine phosphorylase: udp2 (HLASA_1899).
- D-Ribose 5-phosphate => 5-Phospho-alpha-D-ribose 1-diphosphate. ATP + D-Ribose 5-phosphate <=> AMP + 5-Phospho-alpha-D-ribose 1-diphosphate (R01049, EC 2.7.6.1). Catalysed by ribose-phosphate pyrophosphokinase: prsA (HLASA_0142).
- 1-(5'-Phosphoribosyl)-5-amino-4-imidazolecarboxamide <=> 5-Amino-4-imidazolecarboxyamide. 1-(5'-Phosphoribosyl)-5-amino-4-imidazolecarboxamide + Diphosphate <=> 5-Amino-4-imidazolecarboxyamide + 5-Phospho-alpha-D-ribose 1-diphosphate (R04378, EC 2.4.2.7). Catalysed by adenine phosphoribosyltransferase: apt (HLASA_0810).
- dAMP <=> dADP. ATP + dAMP <=> ADP + dADP (R01547, EC 2.7.4.3). Catalysed by adenylate kinase: adk; adenylate kinase: HLASA_1536.
- dAMP <=> Deoxyadenosine. dAMP + H2O <=> Deoxyadenosine + Orthophosphate (R02088, EC 3.1.3.5). Catalysed by 5'/3'-nucleotidase: surE2.
- AMP <=> Adenine. AMP + Diphosphate <=> Adenine + 5-Phospho-alpha-D-ribose 1-diphosphate (R00190, EC 2.4.2.7). Catalysed by adenine phosphoribosyltransferase: apt.
- Xanthosine 5'-phosphate => Xanthosine. Xanthosine 5'-phosphate + H2O <=> Xanthosine + Orthophosphate (R02719, EC 3.1.3.5). Catalysed by 5'/3'-nucleotidase: surE2.
- Carbamoyl phosphate => HCO3- + Ammonia. ATP + Ammonia + HCO3- <=> ADP + Carbamoyl phosphate + H2O (R00150, EC 2.7.2.2). Catalysed by carbamate kinase: arcC (HLASA_0792).
- ADP => P1,P4-Bis(5'-adenosyl)tetraphosphate. ADP + ATP <=> Orthophosphate + P1,P4-Bis(5'-adenosyl)tetraphosphate (R00126, EC 2.7.7.53). Catalysed by ATP adenylyltransferase: HLASA_1905.
- ATP => 3',5'-Cyclic AMP. ATP <=> 3',5'-Cyclic AMP + Diphosphate (R00089, EC 4.6.1.1). Catalysed by adenylate cyclase, class 2: cyaB (HLASA_1574).
- dGTP => dGMP. dGTP + H2O <=> dGMP + Diphosphate (R01855, EC 3.6.1.-). Catalysed by XTP/dITP diphosphohydrolase: ham1 (HLASA_1964).
- dGMP <=> Deoxyguanosine. dGMP + H2O <=> Deoxyguanosine + Orthophosphate (R01968, EC 3.1.3.5). Catalysed by 5'/3'-nucleotidase: surE2.
- N6-Succino-2-amino-2'-deoxyadenylate => dZMP. N6-Succino-2-amino-2'-deoxyadenylate <=> dZMP + Fumarate (R12851, EC 4.3.2.2). Catalysed by adenylosuccinate lyase: purB.
- dZDP => dZTP. dZDP + ATP <=> dZTP + ADP (R12853, EC 2.7.4.6). Catalysed by nucleoside-diphosphate kinase: ndk.
- GTP => 3',5'-Cyclic GMP. GTP <=> 3',5'-Cyclic GMP + Diphosphate (R00434, EC 4.6.1.1). Catalysed by adenylate cyclase, class 2: cyaB.
- ITP => IDP. ITP + H2O <=> IDP + Orthophosphate (R00719, EC 3.6.1.73). Catalysed by inosine/xanthosine triphosphatase: HLASA_0625.
- IDP <=> ITP. ATP + IDP <=> ADP + ITP (R00722, EC 2.7.4.6). Catalysed by nucleoside-diphosphate kinase: ndk.
- ITP => IMP. ITP + H2O <=> IMP + Diphosphate (R00720, EC 3.6.1.66). Catalysed by XTP/dITP diphosphohydrolase: ham1.
- ADP-ribose => D-Ribose 5-phosphate. ADP-ribose + H2O <=> AMP + D-Ribose 5-phosphate (R01054, EC 3.6.1.13, 3.6.1.-). Catalysed by ADP-ribose diphosphatase: HLASA_0419, nudF2 (HLASA_1948).
- alpha-D-Ribose 1-phosphate <=> D-Ribose 5-phosphate (R01057, EC 5.4.2.2, 5.4.2.7). Catalysed by phosphomannomutase / phosphoglucomutase: pmu1 (HLASA_0143); phosphopentomutase: pmm (HLASA_1478).
- XTP => Xanthosine 5'-phosphate. XTP + H2O <=> Xanthosine 5'-phosphate + Diphosphate (R02720, EC 3.6.1.66). Catalysed by XTP/dITP diphosphohydrolase: ham1.
- dIDP <=> dITP. ATP + dIDP <=> ADP + dITP (R03530, EC 2.7.4.6). Catalysed by nucleoside-diphosphate kinase: ndk.
- dITP => 2'-Deoxyinosine 5'-phosphate. dITP + H2O <=> 2'-Deoxyinosine 5'-phosphate + Diphosphate (R03531, EC 3.6.1.66). Catalysed by XTP/dITP diphosphohydrolase: ham1.
- 3'-AMP => Adenosine. 3'-AMP + H2O <=> Adenosine + Orthophosphate (R01562, EC 3.1.3.6). Catalysed by 5'/3'-nucleotidase: surE2.
- Guanosine 3'-phosphate => Guanosine. Guanosine 3'-phosphate + H2O <=> Guanosine + Orthophosphate (R02148, EC 3.1.3.6). Catalysed by 5'/3'-nucleotidase: surE2.
- Adenylyl sulfate => P1,P4-Bis(5'-adenosyl)tetraphosphate. Adenylyl sulfate + ATP <=> Sulfate + P1,P4-Bis(5'-adenosyl)tetraphosphate (R01618, EC 2.7.7.53). Catalysed by ATP adenylyltransferase: HLASA_1905.

## Modules complete in this genome
- De novo purine biosynthesis, PRPP + glutamine => IMP (M00048)
- Adenine ribonucleotide biosynthesis, IMP => ADP,ATP (M00049)
- PRPP biosynthesis, ribose-5P => PRPP (M00005)
- Pentose bisphosphate pathway (nucleoside degradation), archaea, nucleoside/NMP => 3-PGA/glycerone phosphate (M00968)
